Lysine biosynthesis in Methylibium petroleiphilum (strain PM1)
Subsystem of Path2Models BMID000000140793, a genome-scale metabolic model of Methylibium petroleiphilum (strain PM1). It holds 17 reactions and 24 genes.
The model assigns no subsystems; reactions are grouped by the KEGG pathway of their KEGG reaction, so a group may be only a fragment of its pathway. Arrows are two-way because the pipeline did not curate directions.

- ATP + L-aspartate(1-) <-> 4-phosphonato-L-aspartic acid(2-) + ADP in the intracellular. ATP:L-aspartate 4-phosphotransferase (EC 2.7.2.4), encoded by Mpe_A2452 or MetaCyc_GHBE_2484_MONOMER. KEGG R00480.
- H(+) + 4-phosphonato-L-aspartic acid(2-) + NADPH <-> L-aspartate 4-semialdehyde + NADP(+) + phosphate in the intracellular. L-Aspartate-4-semialdehyde:NADP+ oxidoreductase (phosphorylating) (EC 1.2.1.11), encoded by Mpe_A2161 or MetaCyc_GHBE_2190_MONOMER. KEGG R02291.
- H(+) + NADH(2-) + L-aspartate 4-semialdehyde <-> L-homoserine zwitterion + NAD(+) in the intracellular. L-Homoserine:NAD+ oxidoreductase (EC 1.1.1.3), encoded by Mpe_A1541. KEGG R01773.
- H(+) + L-aspartate 4-semialdehyde + NADPH <-> L-homoserine zwitterion + NADP(+) in the intracellular. L-homoserine:NADP+ oxidoreductase (EC 1.1.1.3), encoded by Mpe_A1541 or MetaCyc_GHBE_1563_MONOMER. KEGG R01775.
- H(+) + NADPH + (S)-2,3-dihydrodipicolinate <-> (S)-2,3,4,5-tetrahydrodipicolinate(2-) + NADP(+) in the intracellular. 2,3,4,5-Tetrahydrodipicolinate:NADP+ oxidoreductase (EC 1.3.1.26), encoded by Mpe_A0221. KEGG R04199.
- H(+) + NADH(2-) + (S)-2,3-dihydrodipicolinate <-> (S)-2,3,4,5-tetrahydrodipicolinate(2-) + NAD(+) in the intracellular. 2,3,4,5-Tetrahydrodipicolinate:NAD+ oxidoreductase (EC 1.3.1.26), encoded by Mpe_A0221. KEGG R04198.
- H2O + (S)-2,3,4,5-tetrahydrodipicolinate(2-) + succinyl-CoA(5-) <-> CoA + L-2-succinylamino-6-oxoheptanedioate(3-) in the intracellular. Succinyl-CoA:2,3,4,5-tetrahydropyridine-2,6-dicarboxylate N-succinyltransferase (EC 2.3.1.117), encoded by Mpe_A1806. KEGG R04365.
- L-2-succinylamino-6-oxoheptanedioate(3-) + L-glutamate <-> N-(3-carboxylatopropionyl)-LL-2,6-diaminopimelate(2-) + 2-oxoglutarate in the intracellular. N-Succinyl-L-2,6-diaminoheptanedioate:2-oxoglutarate amino-transferase (EC 2.6.1.17), encoded by Mpe_A1807 or MetaCyc_GHBE_1829_MONOMER. KEGG R04475.
- 2-oxoglutarate + L-2-aminoadipate <-> 2-oxoadipate(2-) + L-glutamate in the intracellular. L-2-aminoadipate:2-oxoglutarate aminotransferase (EC 2.6.1.39), encoded by Mpe_A0186. KEGG R01939.
- succinate(2-) + (2S,6S)-2,6-diaminopimelic acid dizwitterion <-> N-(3-carboxylatopropionyl)-LL-2,6-diaminopimelate(2-) + H2O in the intracellular. N-Succinyl-LL-2,6-diaminoheptanedioate amidohydrolase (EC 3.5.1.18), encoded by Mpe_A1804 or MetaCyc_GHBE_1826_MONOMER. KEGG R02734.
- H(+) + H2O + (S)-2,3,4,5-tetrahydrodipicolinate(2-) <-> (S)-2-amino-6-oxopimelate in the intracellular. R04336 (EC 3.5.99.-), no gene assigned. KEGG R04336.
- pyruvate + L-aspartate 4-semialdehyde <-> H(+) + H2O + (4S)-4-hydroxy-2,3,4,5-tetrahydro-(2S)-dipicolinate in the intracellular. L-aspartate-4-semialdehyde hydro-lyase [adding pyruvate and cyclizing; (2S,4S)-4-hydroxy-2,3,4,5-tetrahydrodipicolinate-forming] (EC 4.3.3.-, 4.3.3.7), encoded by Mpe_A2563 or MetaCyc_GHBE_2594_MONOMER. KEGG R10147.
- H(+) + UDP-N-acetylmuramoyl-L-alanyl-D-glutamyl-6-carboxy-L-lysyl-D-alanyl-D-alanine + ADP + phosphate <-> UDP-N-acetylmuramoyl-L-alanyl-D-gamma-glutamyl-meso-2,6-diaminoheptanedioate(4-) + ATP + D-alanyl-D-alanine in the intracellular. UDP-N-acetylmuramoyl-L-alanyl-D-glutamyl-meso-2,6-diaminoheptanedioate:D-alanyl-D-alanine ligase(ADP-forming) (EC 6.3.2.10, 6.3.2.15), encoded by Mpe_A0458 or MetaCyc_GHBE_464_MONOMER. KEGG R04617.
- H(+) + UDP-N-acetylmuramoyl-L-alanyl-D-gamma-glutamyl-meso-2,6-diaminoheptanedioate(4-) + ADP + phosphate <-> ATP + meso-2,6-diaminopimelic acid dizwitterion + UDP-N-acetylmuramoyl-L-alanyl-D-glutamate(4-) in the intracellular. UDP-N-acetylmuramoyl-L-alanyl-D-glutamate:(L)-meso-2,6-diaminoheptanedioate gamma-ligase (ADP-forming) (EC 6.3.2.13), encoded by Mpe_A0457 or MetaCyc_GHBE_463_MONOMER. KEGG R02788.
- (2S,6S)-2,6-diaminopimelic acid dizwitterion <-> meso-2,6-diaminopimelic acid dizwitterion in the intracellular. LL-2,6-Diaminoheptanedioate 2-epimerase (EC 5.1.1.7), encoded by Mpe_A3245 or MetaCyc_GHBE_3283_MONOMER. KEGG R02735.
- H(+) + meso-2,6-diaminopimelic acid dizwitterion <-> CO(2) + L-lysinium(1+) in the intracellular. meso-2,6-diaminoheptanedioate carboxy-lyase (L-lysine-forming) (EC 4.1.1.20), encoded by Mpe_A3116 or MetaCyc_GHBE_3153_MONOMER. KEGG R00451.
- H2O + but-1-ene-1,2,4-tricarboxylate <-> (2R)-homocitrate in the intracellular. 2-Hydroxybutane-1,2,4-tricarboxylate hydro-lyase (EC 4.2.1.114, 4.2.1.36, 4.2.1.79), encoded by Mpe_A1358. KEGG R03444.

Genes: Mpe_A2452, MetaCyc_GHBE_2484_MONOMER, Mpe_A2161, MetaCyc_GHBE_2190_MONOMER, Mpe_A1541, MetaCyc_GHBE_1563_MONOMER, Mpe_A0458, MetaCyc_GHBE_464_MONOMER, Mpe_A2563, MetaCyc_GHBE_2594_MONOMER, Mpe_A0221, Mpe_A1806, Mpe_A1807, MetaCyc_GHBE_1829_MONOMER, Mpe_A1804, MetaCyc_GHBE_1826_MONOMER, Mpe_A3245, MetaCyc_GHBE_3283_MONOMER, Mpe_A3116, MetaCyc_GHBE_3153_MONOMER, Mpe_A0186, Mpe_A0457, MetaCyc_GHBE_463_MONOMER, Mpe_A1358